Pentose phosphate pathway in Enterococcus durans
Subsystem of KBase model GCF_001267865.1, a genome-scale metabolic model of Enterococcus durans. It holds 18 reactions and 21 genes.
The model file names no subsystems; reactions are grouped by the subsystem or pathway that their identifiers have in BiGG, VMH, KEGG or MetaCyc, so a group may be only a fragment of its pathway.

- GLCN → H2O + 2-keto-3-deoxygluconate in the cytosol. D-gluconate hydro-lyase (2-dehydro-3-deoxy-D-gluconate-forming) (EC 4.2.1.140, 4.2.1.39), encoded by LIU_RS13665.
- ATP + 2-keto-3-deoxygluconate ⇌ ADP + H+ + 2-Keto-3-deoxy-6-phosphogluconate in the cytosol. ATP:2-dehydro-3-deoxy-D-gluconate 6-phosphotransferase (EC 2.7.1.178, 2.7.1.45), encoded by LIU_RS02705 and LIU_RS00210.
- 2-Keto-3-deoxy-6-phosphogluconate ⇌ Pyruvate + Glyceraldehyde3-phosphate in the cytosol. 2-dehydro-3-deoxy-D-gluconate-6-phosphate D-glyceraldehyde-3-phosphate-lyase (EC 4.1.2.-, 4.1.2.14), encoded by LIU_RS02700 and LIU_RS13685 and LIU_RS00215 and LIU_RS04525.
- deoxyribose-5-phosphate ⇌ Acetaldehyde + Glyceraldehyde3-phosphate in the cytosol. 2-deoxy-D-ribose-5-phosphate acetaldehyde-lyase (D-glyceraldehyde-3-phosphate-forming) (EC 4.1.2.4), encoded by LIU_RS01135.
- Glyceraldehyde3-phosphate + Sedoheptulose7-phosphate ⇌ ribose-5-phosphate + D-Xylulose5-phosphate in the cytosol. Sedoheptulose-7-phosphate:D-glyceraldehyde-3-phosphate glycolaldehyde transferase (EC 2.2.1.1), encoded by LIU_RS07570.
- ribose-5-phosphate ⇌ D-Ribulose5-phosphate in the cytosol. D-ribose-5-phosphate aldose-ketose-isomerase (EC 5.3.1.6), encoded by LIU_RS01080.
- D-Ribulose5-phosphate ⇌ D-Xylulose5-phosphate in the cytosol. D-Ribulose-5-phosphate 3-epimerase (EC 5.1.3.1), encoded by LIU_RS02230.
- ATP + D-Ribose ⇌ ADP + H+ + ribose-5-phosphate in the cytosol. ATP:D-ribose 5-phosphotransferase (EC 2.7.1.15), encoded by LIU_RS04035.
- ATP + ribose-5-phosphate ⇌ AMP + H+ + PRPP in the cytosol. ATP:D-ribose-5-phosphate diphosphotransferase (EC 2.7.6.1), encoded by LIU_RS03970 and LIU_RS02150.
- Ribose 1-phosphate ⇌ ribose-5-phosphate in the cytosol. D-Ribose 1,5-phosphomutase (EC 5.4.2.2, 5.4.2.7), encoded by LIU_RS01105.
- NAD + beta-D-Glucose ⇌ NADH + H+ + Gluconolactone in the cytosol. beta-D-Glucose:NAD+ 1-oxoreductase (EC 1.1.1.118, 1.1.1.47), encoded by LIU_RS09715 and LIU_RS08615.
- NADP + beta-D-Glucose ⇌ NADPH + H+ + Gluconolactone in the cytosol. beta-D-Glucose:NADP+ 1-oxoreductase (EC 1.1.1.119, 1.1.1.47), encoded by LIU_RS09715 and LIU_RS08615.
- deoxyribose-1-phosphate ⇌ deoxyribose-5-phosphate in the cytosol. 2-Deoxy-D-ribose 1-phosphate 1,5-phosphomutase (EC 5.4.2.7), encoded by LIU_RS01105.
- ADP + H+ + deoxyribose-5-phosphate ⇌ ATP + Thyminose in the cytosol. Deoxyribokinase (EC 2.7.1.15), encoded by LIU_RS04035.
- ATP + GLCN ⇌ ADP + H+ + 6-Phospho-D-gluconate in the cytosol. ATP:D-Gluconate 6-phosphotransferase (EC 2.7.1.12), encoded by LIU_RS01595.
- NADP + 6-Phospho-D-gluconate → NADPH + CO2 + D-Ribulose5-phosphate in the cytosol. 6-Phospho-D-gluconate:NADP+ 2-oxidoreductase (decarboxylating) (EC 1.1.1.351, 1.1.1.44), encoded by LIU_RS05965.
- NADP + beta-D-Glucose 6-phosphate ⇌ NADPH + H+ + 6-phospho-D-glucono-1-5-lactone in the cytosol. beta-D-Glucose-6-phosphate:NADP+ 1-oxoreductase (EC 1.1.1.49), encoded by LIU_RS05280.
- H2O + 6-phospho-D-glucono-1-5-lactone → H+ + 6-Phospho-D-gluconate in the cytosol. 6-Phospho-D-glucono-1,5-lactone lactonohydrolase (EC 3.1.1.31), encoded by LIU_RS03985.

Genes: LIU_RS13665, LIU_RS09715, LIU_RS08615, LIU_RS02700, LIU_RS13685, LIU_RS00215, LIU_RS04525, LIU_RS01080, LIU_RS04035, LIU_RS02705, LIU_RS00210, LIU_RS02230, LIU_RS03985, LIU_RS01105, LIU_RS01135, LIU_RS03970, LIU_RS02150, LIU_RS05965, LIU_RS07570, LIU_RS01595, LIU_RS05280